Pathway: Biosynthesis of cofactors - Staphylococcus xylosus HKUOPL8
KEGG pathway sxy01240
Organism: Staphylococcus xylosus HKUOPL8 (Prokaryotes > Bacteria > Bacilli > Staphylococcus)
The steps and any description are KEGG's general ones. This genome's genes are matched to them by orthology.
Class: Pathway map

Riboflavin biosynthesis, plants and bacteria, GTP => riboflavin/FMN/FAD (module M00125, complete in this genome):
1) GTP => 2,5-Diamino-6-(5-phospho-D-ribosylamino)pyrimidin-4(3H)-one. GTP + 4 H2O <=> Formate + 2,5-Diamino-6-(5-phospho-D-ribosylamino)pyrimidin-4(3H)-one + 2 Orthophosphate (R00425, EC 3.5.4.25). Catalysed by 3,4-dihydroxy 2-butanone 4-phosphate synthase / GTP cyclohydrolase II: BE24_06485.
2) 2,5-Diamino-6-(5-phospho-D-ribosylamino)pyrimidin-4(3H)-one => 5-Amino-6-(5'-phosphoribosylamino)uracil. 2,5-Diamino-6-(5-phospho-D-ribosylamino)pyrimidin-4(3H)-one + H2O <=> 5-Amino-6-(5'-phosphoribosylamino)uracil + Ammonia (R03459, EC 3.5.4.26). Catalysed by diaminohydroxyphosphoribosylaminopyrimidine deaminase / 5-amino-6-(5-phosphoribosylamino)uracil reductase: BE24_06495.
3) 5-Amino-6-(5'-phosphoribosylamino)uracil => 5-Amino-6-(5'-phospho-D-ribitylamino)uracil. 5-Amino-6-(5'-phospho-D-ribitylamino)uracil + NADP+ <=> 5-Amino-6-(5'-phosphoribosylamino)uracil + NADPH + H+ (R03458, EC 1.1.1.193). Catalysed by diaminohydroxyphosphoribosylaminopyrimidine deaminase / 5-amino-6-(5-phosphoribosylamino)uracil reductase: BE24_06495.
4) 5-Amino-6-(5'-phospho-D-ribitylamino)uracil => 5-Amino-6-(1-D-ribitylamino)uracil. 5-Amino-6-(5'-phospho-D-ribitylamino)uracil + H2O <=> 5-Amino-6-(1-D-ribitylamino)uracil + Orthophosphate (R07280, EC 3.1.3.104). Catalysed by 5-amino-6-(5-phospho-D-ribitylamino)uracil phosphatase: BE24_02260.
5) New starting compound: D-Ribulose 5-phosphate => L-3,4-Dihydroxybutan-2-one 4-phosphate. D-Ribulose 5-phosphate <=> L-3,4-Dihydroxybutan-2-one 4-phosphate + Formate (R07281, EC 4.1.99.12). Catalysed by 3,4-dihydroxy 2-butanone 4-phosphate synthase / GTP cyclohydrolase II: BE24_06485.
6) 5-Amino-6-(1-D-ribitylamino)uracil + L-3,4-Dihydroxybutan-2-one 4-phosphate => 6,7-Dimethyl-8-(D-ribityl)lumazine. 5-Amino-6-(1-D-ribitylamino)uracil + L-3,4-Dihydroxybutan-2-one 4-phosphate <=> 6,7-Dimethyl-8-(D-ribityl)lumazine + 2 H2O + Orthophosphate (R04457, EC 2.5.1.78). Catalysed by 6,7-dimethyl-8-ribityllumazine synthase: BE24_06480.
7) 6,7-Dimethyl-8-(D-ribityl)lumazine => Riboflavin. 2 6,7-Dimethyl-8-(D-ribityl)lumazine <=> Riboflavin + 5-Amino-6-(1-D-ribitylamino)uracil (R00066, EC 2.5.1.9). Catalysed by riboflavin synthase: BE24_06490.
8) Riboflavin => FMN. ATP + Riboflavin <=> ADP + FMN (R00549, EC 2.7.1.26). Catalysed by riboflavin kinase / FMN adenylyltransferase: BE24_03645.
9) FMN => FAD. ATP + FMN <=> Diphosphate + FAD (R00161, EC 2.7.7.2). Catalysed by riboflavin kinase / FMN adenylyltransferase: BE24_03645.

Menaquinone biosynthesis, chorismate (+ polyprenyl-PP) => menaquinol (module M00116, complete in this genome):
1) Chorismate <=> Isochorismate (R01717, EC 5.4.4.2). Catalysed by menaquinone-specific isochorismate synthase: BE24_02535.
2) Isochorismate => 2-Succinyl-5-enolpyruvyl-6-hydroxy-3-cyclohexene-1-carboxylate. Isochorismate + 2-Oxoglutarate <=> 2-Succinyl-5-enolpyruvyl-6-hydroxy-3-cyclohexene-1-carboxylate + CO2 (R08165, EC 2.2.1.9). Catalysed by 2-succinyl-5-enolpyruvyl-6-hydroxy-3-cyclohexene-1-carboxylate synthase: BE24_02540.
3) 2-Succinyl-5-enolpyruvyl-6-hydroxy-3-cyclohexene-1-carboxylate => (1R,6R)-6-Hydroxy-2-succinylcyclohexa-2,4-diene-1-carboxylate. 2-Succinyl-5-enolpyruvyl-6-hydroxy-3-cyclohexene-1-carboxylate <=> (1R,6R)-6-Hydroxy-2-succinylcyclohexa-2,4-diene-1-carboxylate + Pyruvate (R08166, EC 4.2.99.20). Catalysed by 2-succinyl-6-hydroxy-2,4-cyclohexadiene-1-carboxylate synthase: BE24_02545.
4) (1R,6R)-6-Hydroxy-2-succinylcyclohexa-2,4-diene-1-carboxylate => 2-Succinylbenzoate. 2-Succinylbenzoate + H2O <=> (1R,6R)-6-Hydroxy-2-succinylcyclohexa-2,4-diene-1-carboxylate (R04031, EC 4.2.1.113). Catalysed by o-succinylbenzoate synthase: BE24_06565.
5) 2-Succinylbenzoate => 2-Succinylbenzoyl-CoA. ATP + 2-Succinylbenzoate + CoA <=> AMP + Diphosphate + 2-Succinylbenzoyl-CoA (R04030, EC 6.2.1.26). Catalysed by o-succinylbenzoate---CoA ligase: BE24_06570.
6) 2-Succinylbenzoyl-CoA => 1,4-Dihydroxy-2-naphthoyl-CoA. 2-Succinylbenzoyl-CoA <=> 1,4-Dihydroxy-2-naphthoyl-CoA + H2O (R07263, EC 4.1.3.36). Catalysed by naphthoate synthase: BE24_02550.
7) 1,4-Dihydroxy-2-naphthoyl-CoA => 1,4-Dihydroxy-2-naphthoate. 1,4-Dihydroxy-2-naphthoyl-CoA + H2O <=> 1,4-Dihydroxy-2-naphthoate + CoA (R07262, EC 3.1.2.28). Catalysed by 1,4-dihydroxy-2-naphthoyl-CoA hydrolase: BE24_02110.
8) 1,4-Dihydroxy-2-naphthoate + all-trans-Polyprenyl diphosphate => Demethylmenaquinol. all-trans-Polyprenyl diphosphate + 1,4-Dihydroxy-2-naphthoate <=> Demethylmenaquinol + Diphosphate + CO2 (R10757, EC 2.5.1.74). Catalysed by 1,4-dihydroxy-2-naphthoate polyprenyltransferase: BE24_02530.
9) Demethylmenaquinol => Menaquinol. Demethylmenaquinol + S-Adenosyl-L-methionine <=> Menaquinol + S-Adenosyl-L-homocysteine (R09736, EC 2.1.1.163). Catalysed by demethylmenaquinone methyltransferase / 2-methoxy-6-polyprenyl-1,4-benzoquinol methylase: BE24_04725.

Heme biosynthesis, bacteria, glutamyl-tRNA => coproporphyrin III => heme (module M00926, complete in this genome):
1) L-Glutamyl-tRNA(Glu) => (S)-4-Amino-5-oxopentanoate. L-Glutamyl-tRNA(Glu) + NADPH + H+ <=> (S)-4-Amino-5-oxopentanoate + tRNA(Glu) + NADP+ (R04109, EC 1.2.1.70). Catalysed by glutamyl-tRNA reductase: BE24_06005.
2) (S)-4-Amino-5-oxopentanoate => 5-Aminolevulinate. 5-Aminolevulinate <=> (S)-4-Amino-5-oxopentanoate (R02272, EC 5.4.3.8). Catalysed by glutamate-1-semialdehyde 2,1-aminomutase: BE24_05980, BE24_07240.
3) 5-Aminolevulinate => Porphobilinogen. 2 5-Aminolevulinate <=> Porphobilinogen + 2 H2O (R00036, EC 4.2.1.24). Catalysed by porphobilinogen synthase: BE24_05985.
4) Porphobilinogen => Hydroxymethylbilane. 4 Porphobilinogen + H2O <=> Hydroxymethylbilane + 4 Ammonia (R00084, EC 2.5.1.61). Catalysed by hydroxymethylbilane synthase: BE24_05995.
5) Hydroxymethylbilane => Uroporphyrinogen III. Hydroxymethylbilane <=> Uroporphyrinogen III + H2O (R03165, EC 4.2.1.75). Catalysed by uroporphyrinogen-III synthase: BE24_05990.
6) Uroporphyrinogen III => Coproporphyrinogen III. Uroporphyrinogen III <=> Coproporphyrinogen III + 4 CO2 (R03197, EC 4.1.1.37). Catalysed by uroporphyrinogen decarboxylase: BE24_06705.
7) Coproporphyrinogen III => Coproporphyrin III. Coproporphyrinogen III + 3 Oxygen <=> Coproporphyrin III + 3 Hydrogen peroxide (R04178, EC 1.3.3.15). Catalysed by protoporphyrinogen/coproporphyrinogen III oxidase: BE24_06695.
8) Coproporphyrin III => Fe-coproporphyrin III. Fe-coproporphyrin III + 2 H+ <=> Coproporphyrin III + Fe2+ (R11329, EC 4.99.1.9). Catalysed by protoporphyrin/coproporphyrin ferrochelatase: BE24_06700.
9) Fe-coproporphyrin III => Heme. Fe-coproporphyrin III + 2 Hydrogen peroxide <=> Heme + 2 CO2 + 4 H2O (R11522, EC 1.3.98.5). Catalysed by hydrogen peroxide-dependent heme synthase: BE24_00725.

Siroheme biosynthesis, glutamyl-tRNA => siroheme (module M00846, complete in this genome):
1) L-Glutamyl-tRNA(Glu) => (S)-4-Amino-5-oxopentanoate. Reaction R04109 (BE24_06005), as in step 1 of module M00926.
2) (S)-4-Amino-5-oxopentanoate => 5-Aminolevulinate. Reaction R02272 (BE24_05980, BE24_07240), as in step 2 of module M00926.
3) 5-Aminolevulinate => Porphobilinogen. Reaction R00036 (BE24_05985), as in step 3 of module M00926.
4) Porphobilinogen => Hydroxymethylbilane. Reaction R00084 (BE24_05995), as in step 4 of module M00926.
5) Hydroxymethylbilane => Uroporphyrinogen III. Reaction R03165 (BE24_05990), as in step 5 of module M00926.
6) Uroporphyrinogen III => Precorrin 2. 2 S-Adenosyl-L-methionine + Uroporphyrinogen III <=> 2 S-Adenosyl-L-homocysteine + Precorrin 2 (R03194, EC 2.1.1.107). Catalysed by uroporphyrin-III C-methyltransferase: BE24_09480, BE24_12775.
7) Precorrin 2 => Sirohydrochlorin. Precorrin 2 + NAD+ <=> Sirohydrochlorin + NADH + H+ (R03947, EC 1.3.1.76). Catalysed by precorrin-2 dehydrogenase: BE24_09495, BE24_12785.
8) Sirohydrochlorin => Siroheme. Siroheme + 2 H+ <=> Fe2+ + Sirohydrochlorin (R02864, EC 4.99.1.4). Catalysed by sirohydrochlorin ferrochelatase: BE24_12780.

Pyrimidine ribonucleotide biosynthesis, UMP => UDP/UTP,CDP/CTP (module M00052, complete in this genome):
1) UMP <=> UDP. ATP + UMP <=> ADP + UDP (R00158, EC 2.7.4.22). Catalysed by uridylate kinase: pyrH (BE24_03565).
2) UDP <=> UTP. ATP + UDP <=> ADP + UTP (R00156, EC 2.7.4.6). Catalysed by nucleoside-diphosphate kinase: BE24_04715.
3) UTP => CTP. ATP + UTP + Ammonia <=> ADP + Orthophosphate + CTP (R00571, EC 6.3.4.2). Catalysed by CTP synthase: BE24_08100. Alternatively: ATP + UTP + L-Glutamine + H2O <=> ADP + Orthophosphate + CTP + L-Glutamate (R00573, EC 6.3.4.2). Catalysed by CTP synthase: BE24_08100.
4) CTP <=> CDP. ATP + CDP <=> ADP + CTP (R00570, EC 2.7.4.6). Catalysed by nucleoside-diphosphate kinase: BE24_04715.

Pantothenate biosynthesis, valine/L-aspartate => pantothenate (module M00119, complete in this genome):
1) L-Valine <=> 3-Methyl-2-oxobutanoic acid. L-Valine + 2-Oxoglutarate <=> 3-Methyl-2-oxobutanoic acid + L-Glutamate (R01214, EC 2.6.1.42). Catalysed by branched-chain amino acid aminotransferase: BE24_00510.
2) 3-Methyl-2-oxobutanoic acid => 2-Dehydropantoate. 5,10-Methylenetetrahydrofolate + 3-Methyl-2-oxobutanoic acid + H2O <=> Tetrahydrofolate + 2-Dehydropantoate (R01226, EC 2.1.2.11). Catalysed by 3-methyl-2-oxobutanoate hydroxymethyltransferase: BE24_11235.
3) 2-Dehydropantoate => (R)-Pantoate. (R)-Pantoate + NADP+ <=> 2-Dehydropantoate + NADPH + H+ (R02472, EC 1.1.1.169). Catalysed by 2-dehydropantoate 2-reductase: BE24_10765, BE24_11240.
4) New starting compound: L-Aspartate => beta-Alanine. L-Aspartate <=> beta-Alanine + CO2 (R00489, EC 4.1.1.11). Catalysed by aspartate 1-decarboxylase: BE24_06895.
5) (R)-Pantoate + beta-Alanine => Pantothenate. ATP + (R)-Pantoate + beta-Alanine <=> AMP + Diphosphate + Pantothenate (R02473, EC 6.3.2.1). Catalysed by pantoate--beta-alanine ligase: BE24_11230.

Coenzyme A biosynthesis, pantothenate => CoA (module M00120, complete in this genome):
1) Pantothenate => D-4'-Phosphopantothenate. ATP + Pantothenate <=> ADP + D-4'-Phosphopantothenate (R03018, EC 2.7.1.33). Catalysed by type II pantothenate kinase: BE24_08115.
2) D-4'-Phosphopantothenate => (R)-4'-Phosphopantothenoyl-L-cysteine. CTP + D-4'-Phosphopantothenate + L-Cysteine <=> CMP + Diphosphate + (R)-4'-Phosphopantothenoyl-L-cysteine (R04231, EC 6.3.2.5). Catalysed by phosphopantothenoylcysteine decarboxylase / phosphopantothenate---cysteine ligase: BE24_03310.
3) (R)-4'-Phosphopantothenoyl-L-cysteine => Pantetheine 4'-phosphate. (R)-4'-Phosphopantothenoyl-L-cysteine <=> Pantetheine 4'-phosphate + CO2 (R03269, EC 4.1.1.36). Catalysed by phosphopantothenoylcysteine decarboxylase / phosphopantothenate---cysteine ligase: BE24_03310.
4) Pantetheine 4'-phosphate => Dephospho-CoA. ATP + Pantetheine 4'-phosphate <=> Diphosphate + Dephospho-CoA (R03035, EC 2.7.7.3). Catalysed by pantetheine-phosphate adenylyltransferase: coaD (BE24_02955).
5) Dephospho-CoA => CoA. ATP + Dephospho-CoA <=> ADP + CoA (R00130, EC 2.7.1.24). Catalysed by dephospho-CoA kinase: BE24_06080.

Molybdenum cofactor biosynthesis, GTP => molybdenum cofactor (module M00880, complete in this genome):
1) GTP => (8S)-3',8-Cyclo-7,8-dihydroguanosine 5'-triphosphate. GTP + S-Adenosyl-L-methionine + Reduced acceptor <=> (8S)-3',8-Cyclo-7,8-dihydroguanosine 5'-triphosphate + 5'-Deoxyadenosine + L-Methionine + Acceptor (R09394, EC 4.1.99.22). Catalysed by GTP 3',8-cyclase: BE24_08760.
2) (8S)-3',8-Cyclo-7,8-dihydroguanosine 5'-triphosphate => Precursor Z. (8S)-3',8-Cyclo-7,8-dihydroguanosine 5'-triphosphate + H2O <=> Precursor Z + Diphosphate (R11372, EC 4.6.1.17). Catalysed by cyclic pyranopterin monophosphate synthase: BE24_08790.
3) Precursor Z => Molybdopterin. Precursor Z + 2 Thiocarboxy-[sulfur-carrier protein] <=> Molybdopterin + 2 Sulfur-carrier protein (R09395, EC 2.8.1.12). Catalysed by molybdopterin synthase catalytic subunit: BE24_08775.
4) Molybdopterin => Adenylated molybdopterin. ATP + Molybdopterin <=> Diphosphate + Adenylated molybdopterin (R09726, EC 2.7.7.75). Catalysed by molybdopterin adenylyltransferase: BE24_08795.
5) Adenylated molybdopterin => Molybdoenzyme molybdenum cofactor. Adenylated molybdopterin + Molybdate <=> Molybdoenzyme molybdenum cofactor + AMP + H2O (R09735, EC 2.10.1.1). Catalysed by molybdopterin molybdotransferase: BE24_08785.

Adenine ribonucleotide biosynthesis, IMP => ADP,ATP (module M00049, complete in this genome):
1) IMP => N6-(1,2-Dicarboxyethyl)-AMP. GTP + IMP + L-Aspartate <=> GDP + Orthophosphate + N6-(1,2-Dicarboxyethyl)-AMP (R01135, EC 6.3.4.4). Catalysed by adenylosuccinate synthase: BE24_12400.
2) N6-(1,2-Dicarboxyethyl)-AMP => AMP. N6-(1,2-Dicarboxyethyl)-AMP <=> Fumarate + AMP (R01083, EC 4.3.2.2). Catalysed by adenylosuccinate lyase: BE24_07460.
3) AMP => ADP. ATP + AMP <=> 2 ADP (R00127, EC 2.7.4.3). Catalysed by adenylate kinase: BE24_08565.
4) ADP => ATP. ATP + NDP <=> ADP + Nucleoside triphosphate (R00331, EC 2.7.4.6). Catalysed by nucleoside-diphosphate kinase: BE24_04715.

C1-unit interconversion, prokaryotes (module M00140, complete in this genome):
1) Tetrahydrofolate => 5,10-Methylenetetrahydrofolate. 5,10-Methylenetetrahydrofolate + Glycine + H2O <=> Tetrahydrofolate + L-Serine (R00945, EC 2.1.2.1). Catalysed by glycine hydroxymethyltransferase: BE24_08035.
2) 5,10-Methylenetetrahydrofolate <=> 5,10-Methenyltetrahydrofolate. 5,10-Methylenetetrahydrofolate + NADP+ <=> 5,10-Methenyltetrahydrofolate + NADPH (R01220, EC 1.5.1.5). Catalysed by methylenetetrahydrofolate dehydrogenase (NADP+) / methenyltetrahydrofolate cyclohydrolase: BE24_02640.
3) 5,10-Methenyltetrahydrofolate <=> 10-Formyltetrahydrofolate. 5,10-Methenyltetrahydrofolate + H2O <=> 10-Formyltetrahydrofolate + H+ (R01655, EC 3.5.4.9). Catalysed by methylenetetrahydrofolate dehydrogenase (NADP+) / methenyltetrahydrofolate cyclohydrolase: BE24_02640.
4) 10-Formyltetrahydrofolate => Tetrahydrofolate. Tetrahydrofolate + Formate + ATP <=> ADP + Orthophosphate + 10-Formyltetrahydrofolate (R00943, EC 6.3.4.3). Catalysed by formate--tetrahydrofolate ligase: BE24_06310.

Lipoic acid biosynthesis, animals and bacteria, octanoyl-ACP => dihydrolipoyl-H => dihydrolipoyl-E2 (module M00883, complete in this genome):
1) Octanoyl-[acp] => [Glycine cleavage system H]-N6-octanoyl-L-lysine. Octanoyl-[acp] + Glycine cleavage system H <=> [Glycine cleavage system H]-N6-octanoyl-L-lysine + Acyl-carrier protein (R12428, EC 2.3.1.181). Catalysed by lipoyl(octanoyl) transferase: BE24_05000.
2) [Glycine cleavage system H]-N6-octanoyl-L-lysine => Dihydrolipoylprotein. [Glycine cleavage system H]-N6-octanoyl-L-lysine + [Fe-S] cluster scaffold protein carrying a [4Fe-4S]2+ cluster + 2 S-Adenosyl-L-methionine + 2 Reduced [2Fe-2S] ferredoxin + 8 H+ <=> Dihydrolipoylprotein + [Fe-S] cluster scaffold protein + 2 Hydrogen sulfide + 4 Fe2+ + 2 L-Methionine + 2 5'-Deoxyadenosine + 2 Oxidized [2Fe-2S] ferredoxin (R12424, EC 2.8.1.8). Catalysed by lipoyl synthase: BE24_02015.
3) Dihydrolipoylprotein => Enzyme N6-(dihydrolipoyl)lysine. Dihydrolipoylprotein + Lipoyl-carrier protein E2 <=> Glycine cleavage system H + Enzyme N6-(dihydrolipoyl)lysine (R12432, EC 2.3.1.204). Catalysed by lipoyl-[GcvH]:protein N-lipoyltransferase: BE24_00735.

Heme biosynthesis, plants and bacteria, glutamate => heme (module M00121, partly present):
1) L-Glutamate => L-Glutamyl-tRNA(Glu). tRNA(Glu) + L-Glutamate + ATP <=> L-Glutamyl-tRNA(Glu) + Diphosphate + AMP (R05578, EC 6.1.1.24). Catalysed by nondiscriminating glutamyl-tRNA synthetase: BE24_00060.
2) L-Glutamyl-tRNA(Glu) => (S)-4-Amino-5-oxopentanoate. Reaction R04109 (BE24_06005), as in step 1 of module M00926.
3) (S)-4-Amino-5-oxopentanoate => 5-Aminolevulinate. Reaction R02272 (BE24_05980, BE24_07240), as in step 2 of module M00926.
4) 5-Aminolevulinate => Porphobilinogen. Reaction R00036 (BE24_05985), as in step 3 of module M00926.
5) Porphobilinogen => Hydroxymethylbilane. Reaction R00084 (BE24_05995), as in step 4 of module M00926.
6) Hydroxymethylbilane => Uroporphyrinogen III. Reaction R03165 (BE24_05990), as in step 5 of module M00926.
7) Uroporphyrinogen III => Coproporphyrinogen III. Reaction R03197 (BE24_06705), as in step 6 of module M00926.
8) Coproporphyrinogen III => Protoporphyrinogen IX. Reaction R03220 or R06895. No gene is listed for this step.
9) Protoporphyrinogen IX => Protoporphyrin. Protoporphyrinogen IX + 3 Oxygen <=> Protoporphyrin + 3 Hydrogen peroxide (R03222, EC 1.3.3.4). Catalysed by protoporphyrinogen/coproporphyrinogen III oxidase: BE24_06695.
10) Protoporphyrin => Heme. Protoporphyrin + Fe2+ <=> Heme + 2 H+ (R00310, EC 4.98.1.1). Catalysed by protoporphyrin/coproporphyrin ferrochelatase: BE24_06700.

Pimeloyl-ACP biosynthesis, BioC-BioH pathway, malonyl-ACP => pimeloyl-ACP (module M00572, partly present):
1) Malonyl-[acyl-carrier protein] => Malonyl-[acp] methyl ester. Reaction R09543. No gene is listed for this step.
2) Malonyl-[acp] methyl ester => 3-Ketoglutaryl-[acp] methyl ester. Malonyl-[acp] methyl ester + Malonyl-[acyl-carrier protein] <=> 3-Ketoglutaryl-[acp] methyl ester + CO2 + Acyl-carrier protein (R10115, EC 2.3.1.179). Catalysed by 3-oxoacyl-[acyl-carrier-protein] synthase II: BE24_02290.
3) 3-Ketoglutaryl-[acp] methyl ester => 3-Hydroxyglutaryl-[acp] methyl ester. 3-Ketoglutaryl-[acp] methyl ester + NADPH + H+ <=> 3-Hydroxyglutaryl-[acp] methyl ester + NADP+ (R10116, EC 1.1.1.100). Catalysed by 3-oxoacyl-[acyl-carrier protein] reductase: BE24_03425, BE24_03465, BE24_03685.
4) 3-Hydroxyglutaryl-[acp] methyl ester => Enoylglutaryl-[acp] methyl ester. 3-Hydroxyglutaryl-[acp] methyl ester <=> Enoylglutaryl-[acp] methyl ester + H2O (R10117, EC 4.2.1.59). Catalysed by 3-hydroxyacyl-[acyl-carrier-protein] dehydratase: BE24_07965.
5) Enoylglutaryl-[acp] methyl ester => Glutaryl-[acp] methyl ester. Enoylglutaryl-[acp] methyl ester + NADPH + H+ <=> Glutaryl-[acp] methyl ester + NADP+ (R10118, EC 1.3.1.10). Catalysed by enoyl-[acyl-carrier protein] reductase I: BE24_02400.
6) Glutaryl-[acp] methyl ester => 3-Ketopimeloyl-[acp] methyl ester. Glutaryl-[acp] methyl ester + Malonyl-[acyl-carrier protein] <=> 3-Ketopimeloyl-[acp] methyl ester + CO2 + Acyl-carrier protein (R10119, EC 2.3.1.179). Catalysed by 3-oxoacyl-[acyl-carrier-protein] synthase II: BE24_02290.
7) 3-Ketopimeloyl-[acp] methyl ester => 3-Hydroxypimeloyl-[acp] methyl ester. 3-Ketopimeloyl-[acp] methyl ester + NADPH + H+ <=> 3-Hydroxypimeloyl-[acp] methyl ester + NADP+ (R10120, EC 1.1.1.100). Catalysed by 3-oxoacyl-[acyl-carrier protein] reductase: BE24_03425, BE24_03465, BE24_03685.
8) 3-Hydroxypimeloyl-[acp] methyl ester => Enoylpimeloyl-[acp] methyl ester. 3-Hydroxypimeloyl-[acp] methyl ester <=> Enoylpimeloyl-[acp] methyl ester + H2O (R10121, EC 4.2.1.59). Catalysed by 3-hydroxyacyl-[acyl-carrier-protein] dehydratase: BE24_07965.
9) Enoylpimeloyl-[acp] methyl ester => Pimeloyl-[acyl-carrier protein] methyl ester. Enoylpimeloyl-[acp] methyl ester + NADPH + H+ <=> Pimeloyl-[acyl-carrier protein] methyl ester + NADP+ (R10122, EC 1.3.1.10). Catalysed by enoyl-[acyl-carrier protein] reductase I: BE24_02400.
10) Pimeloyl-[acyl-carrier protein] methyl ester => Pimeloyl-[acyl-carrier protein]. Reaction R09725. No gene is listed for this step.

Thiamine biosynthesis, prokaryotes, AIR (+ DXP/tyrosine) => TMP/TPP (module M00127, partly present):
1) Sulfur-carrier protein => Adenylyl-[sulfur-carrier protein]. Sulfur-carrier protein + ATP <=> Adenylyl-[sulfur-carrier protein] + Diphosphate (R07459, EC 2.7.7.73). Catalysed by sulfur carrier protein ThiS adenylyltransferase: BE24_11320.
2) Adenylyl-[sulfur-carrier protein] => Thiocarboxy-[sulfur-carrier protein]. [Enzyme]-S-sulfanylcysteine + Adenylyl-[sulfur-carrier protein] + Reduced acceptor <=> AMP + Thiocarboxy-[sulfur-carrier protein] + [Enzyme]-cysteine + Acceptor (R07461, EC 2.8.1.4). Catalysed by tRNA uracil 4-sulfurtransferase: BE24_06230.
3) New starting compound: L-Tyrosine => Iminoglycine. Reaction R10246. No gene is listed for this step.
4) 1-Deoxy-D-xylulose 5-phosphate + Iminoglycine + Thiocarboxy-[sulfur-carrier protein] => 2-[(2R,5Z)-2-Carboxy-4-methylthiazol-5(2H)-ylidene]ethyl phosphate. 1-Deoxy-D-xylulose 5-phosphate + Iminoglycine + Thiocarboxy-[sulfur-carrier protein] <=> 2-[(2R,5Z)-2-Carboxy-4-methylthiazol-5(2H)-ylidene]ethyl phosphate + Sulfur-carrier protein + 2 H2O (R10247, EC 2.8.1.10). Catalysed by thiazole synthase: BE24_11325.
5) 2-[(2R,5Z)-2-Carboxy-4-methylthiazol-5(2H)-ylidene]ethyl phosphate <=> 2-(2-Carboxy-4-methylthiazol-5-yl)ethyl phosphate (R09977, EC 5.3.99.10). Catalysed by thiazole tautomerase (transcriptional regulator TenI): BE24_11340.
6) New starting compound: Aminoimidazole ribotide => 4-Amino-2-methyl-5-(phosphooxymethyl)pyrimidine. Reaction R03472. No gene is listed for this step.
7) 4-Amino-2-methyl-5-(phosphooxymethyl)pyrimidine => 4-Amino-5-hydroxymethyl-2-methylpyrimidine diphosphate. ATP + 4-Amino-2-methyl-5-(phosphooxymethyl)pyrimidine <=> ADP + 4-Amino-5-hydroxymethyl-2-methylpyrimidine diphosphate (R04509, EC 2.7.4.7). Catalysed by hydroxymethylpyrimidine/phosphomethylpyrimidine kinase: BE24_07940.
8) 4-Amino-5-hydroxymethyl-2-methylpyrimidine diphosphate + 2-(2-Carboxy-4-methylthiazol-5-yl)ethyl phosphate => Thiamin monophosphate. 4-Amino-5-hydroxymethyl-2-methylpyrimidine diphosphate + 2-(2-Carboxy-4-methylthiazol-5-yl)ethyl phosphate <=> Thiamin monophosphate + Diphosphate + CO2 (R10712, EC 2.5.1.3). Catalysed by thiamine-phosphate pyrophosphorylase: thiE (BE24_07930).
9) Thiamin monophosphate => Thiamin diphosphate. Reaction R00617. No gene is listed for this step.

De novo pyrimidine biosynthesis, glutamine (+ PRPP) => UMP (module M00051, partly present):
1) L-Glutamine => Carbamoyl phosphate. 2 ATP + L-Glutamine + HCO3- + H2O <=> 2 ADP + Orthophosphate + L-Glutamate + Carbamoyl phosphate (R00575, EC 6.3.5.5). Catalysed by carbamoyl-phosphate synthase large subunit: BE24_03265; carbamoyl-phosphate synthase small subunit: BE24_03260.
2) Carbamoyl phosphate => N-Carbamoyl-L-aspartate. Carbamoyl phosphate + L-Aspartate <=> Orthophosphate + N-Carbamoyl-L-aspartate (R01397, EC 2.1.3.2). Catalysed by aspartate carbamoyltransferase catalytic subunit: BE24_03250.
3) N-Carbamoyl-L-aspartate => (S)-Dihydroorotate. (S)-Dihydroorotate + H2O <=> N-Carbamoyl-L-aspartate (R01993, EC 3.5.2.3). Catalysed by dihydroorotase: BE24_03255.
4) (S)-Dihydroorotate => Orotate. (S)-Dihydroorotate + Fumarate <=> Orotate + Succinate (R01867, EC 1.3.98.1). Catalysed by dihydroorotate dehydrogenase (fumarate): BE24_10565.
5) Orotate + 5-Phospho-alpha-D-ribose 1-diphosphate => Orotidine 5'-phosphate. Orotidine 5'-phosphate + Diphosphate <=> Orotate + 5-Phospho-alpha-D-ribose 1-diphosphate (R01870, EC 2.4.2.10). Catalysed by orotate phosphoribosyltransferase: BE24_03275.
6) Orotidine 5'-phosphate => UMP. Orotidine 5'-phosphate <=> UMP + CO2 (R00965, EC 4.1.1.23). Catalysed by orotidine-5'-phosphate decarboxylase: BE24_03270.

Tetrahydrofolate biosynthesis, mediated by ribA and trpF, GTP => THF (module M00840, partly present):
1) GTP => 2,5-Diamino-6-(5-phospho-D-ribosylamino)pyrimidin-4(3H)-one. Reaction R00425 (BE24_06485), as in step 1 of module M00125.
2) 2,5-Diamino-6-(5-phospho-D-ribosylamino)pyrimidin-4(3H)-one => Dihydroneopterin phosphate. Reaction R11072. No gene is listed for this step.
3) Dihydroneopterin phosphate => 7,8-Dihydroneopterin. Reaction R04621. No gene is listed for this step.
4) 7,8-Dihydroneopterin => 6-(Hydroxymethyl)-7,8-dihydropterin. 7,8-Dihydroneopterin <=> Glycolaldehyde + 6-(Hydroxymethyl)-7,8-dihydropterin (R03504, EC 4.1.2.25). Catalysed by 7,8-dihydroneopterin aldolase/epimerase/oxygenase: BE24_07020.
5) 6-(Hydroxymethyl)-7,8-dihydropterin => 6-Hydroxymethyl-7,8-dihydropterin diphosphate. ATP + 6-(Hydroxymethyl)-7,8-dihydropterin <=> AMP + 6-Hydroxymethyl-7,8-dihydropterin diphosphate (R03503, EC 2.7.6.3). Catalysed by 2-amino-4-hydroxy-6-hydroxymethyldihydropteridine diphosphokinase: BE24_07015.
6) From the product of step 4: 6-(Hydroxymethyl)-7,8-dihydropterin => Dihydropteroate. Reaction R03066. No gene is listed for this step.
7) From the product of step 5: 6-Hydroxymethyl-7,8-dihydropterin diphosphate => Dihydropteroate. Reaction R03067. No gene is listed for this step.
8) Dihydropteroate => Dihydrofolate. ATP + Dihydropteroate + L-Glutamate <=> ADP + Orthophosphate + Dihydrofolate (R02237, EC 6.3.2.12, 6.3.2.17). Catalysed by dihydrofolate synthase / folylpolyglutamate synthase: BE24_05960.
9) Dihydrofolate <=> Tetrahydrofolate. Tetrahydrofolate + NAD+ <=> Dihydrofolate + NADH + H+ (R00936, EC 1.5.1.3). Catalysed by dihydrofolate reductase: BE24_04535. Alternatively: Tetrahydrofolate + NADP+ <=> Dihydrofolate + NADPH + H+ (R00939, EC 1.5.1.3). Catalysed by dihydrofolate reductase: BE24_04535.

Further reactions:
Sirohydrochlorin => Cobalt-sirohydrochlorin. Sirohydrochlorin + Cobalt ion <=> Cobalt-sirohydrochlorin + 2 H+ (R05807, EC 4.99.1.3). Catalysed by sirohydrochlorin cobaltochelatase: BE24_09500.
2-Methoxy-6-all-trans-polyprenyl-1,4-benzoquinol => 5-Methoxy-2-methyl-3-(all-trans-polyprenyl)benzene-1,4-diol. S-Adenosyl-L-methionine + 2-Methoxy-6-all-trans-polyprenyl-1,4-benzoquinol <=> S-Adenosyl-L-homocysteine + 5-Methoxy-2-methyl-3-(all-trans-polyprenyl)benzene-1,4-diol (R09737, EC 2.1.1.201). Catalysed by demethylmenaquinone methyltransferase / 2-methoxy-6-polyprenyl-1,4-benzoquinol methylase: BE24_04725.
Nicotinate D-ribonucleotide => Deamino-NAD+. ATP + Nicotinate D-ribonucleotide <=> Diphosphate + Deamino-NAD+ (R03005, EC 2.7.7.18). Catalysed by nicotinate-nucleotide adenylyltransferase: BE24_05655.
Deamino-NAD+ => NAD+. ATP + Deamino-NAD+ + Ammonia <=> AMP + Diphosphate + NAD+ (R00189, EC 6.3.1.5). Catalysed by NAD+ synthase: BE24_07475.
D-Fructose 6-phosphate => D-Mannose 6-phosphate. D-Mannose 6-phosphate <=> D-Fructose 6-phosphate (R00772, EC 5.3.1.8). Catalysed by mannose-6-phosphate isomerase: BE24_08195, BE24_10725.
D-Glucose 1-phosphate => UDP-glucose. UTP + D-Glucose 1-phosphate <=> Diphosphate + UDP-glucose (R00289, EC 2.7.7.9). Catalysed by UTP--glucose-1-phosphate uridylyltransferase: BE24_01245.
Thiamin monophosphate => Thiamine. Thiamin monophosphate + H2O <=> Thiamine + Orthophosphate (R02135, EC 3.1.3.1). Catalysed by alkaline phosphatase: BE24_09020.
Thiamine => Thiamin diphosphate. ATP + Thiamine <=> AMP + Thiamin diphosphate (R00619, EC 2.7.6.2). Catalysed by thiamine pyrophosphokinase: BE24_03370.
3-Aminopropanal => beta-Alanine. 3-Aminopropanal + NAD+ + H2O <=> beta-Alanine + NADH + H+ (R00904, EC 1.2.1.3). Catalysed by aldehyde dehydrogenase (NAD+): BE24_08080, BE24_12890.
[Lipoyl-carrier protein E2]-N6-octanoyl-L-lysine => Enzyme N6-(dihydrolipoyl)lysine. [Lipoyl-carrier protein E2]-N6-octanoyl-L-lysine + [Fe-S] cluster scaffold protein carrying a [4Fe-4S]2+ cluster + 2 S-Adenosyl-L-methionine + 2 Reduced [2Fe-2S] ferredoxin + 8 H+ <=> Enzyme N6-(dihydrolipoyl)lysine + [Fe-S] cluster scaffold protein + 2 Hydrogen sulfide + 4 Fe2+ + 2 L-Methionine + 2 5'-Deoxyadenosine + 2 Oxidized [2Fe-2S] ferredoxin (R12423, EC 2.8.1.8). Catalysed by lipoyl synthase: BE24_02015.
D-Ribose 5-phosphate + D-Glyceraldehyde 3-phosphate + L-Glutamine => Pyridoxal phosphate. D-Ribose 5-phosphate + D-Glyceraldehyde 3-phosphate + L-Glutamine <=> Pyridoxal phosphate + L-Glutamate + 3 H2O + Orthophosphate (R10089, EC 4.3.3.6). Catalysed by pyridoxal 5'-phosphate synthase pdxS subunit: BE24_00015; pyridoxal 5'-phosphate synthase pdxT subunit: BE24_00020.
7,8-Dihydroneopterin 3'-triphosphate => 7,8-Dihydroneopterin. 7,8-Dihydroneopterin 3'-triphosphate + 3 H2O <=> 7,8-Dihydroneopterin + 3 Orthophosphate (R04620, EC 3.1.3.1). Catalysed by alkaline phosphatase: BE24_09020.
Chorismate => 4-Amino-4-deoxychorismate. Chorismate + L-Glutamine <=> 4-Amino-4-deoxychorismate + L-Glutamate (R01716, EC 2.6.1.85). Catalysed by para-aminobenzoate synthetase component II: BE24_01315; para-aminobenzoate synthetase component I: BE24_01320.
4-Amino-4-deoxychorismate => 4-Aminobenzoate. 4-Amino-4-deoxychorismate <=> 4-Aminobenzoate + Pyruvate (R05553, EC 4.1.3.38). Catalysed by 4-amino-4-deoxychorismate lyase: BE24_01325.
Heme => Heme O. Heme + H2O + trans,trans-Farnesyl diphosphate <=> Heme O + Diphosphate (R07411, EC 2.5.1.141). Catalysed by heme o synthase: BE24_02910.
GTP => 7,8-Dihydroneopterin 3'-triphosphate. GTP + H2O <=> 7,8-Dihydroneopterin 3'-triphosphate + Formate (R00424, EC 3.5.4.16). Catalysed by GTP cyclohydrolase IB: BE24_00570.
7,8-Dihydroneopterin 3'-triphosphate => 6-Pyruvoyltetrahydropterin. 7,8-Dihydroneopterin 3'-triphosphate <=> 6-Pyruvoyltetrahydropterin + Triphosphate (R04286, EC 4.2.3.12). Catalysed by 6-pyruvoyltetrahydropterin/6-carboxytetrahydropterin synthase: BE24_01305, BE24_10510.
4-Methyl-5-(2-phosphooxyethyl)thiazole + 4-Amino-5-hydroxymethyl-2-methylpyrimidine diphosphate => Thiamin monophosphate. 4-Amino-5-hydroxymethyl-2-methylpyrimidine diphosphate + 4-Methyl-5-(2-phosphooxyethyl)thiazole <=> Diphosphate + Thiamin monophosphate (R03223, EC 2.5.1.3). Catalysed by thiamine-phosphate pyrophosphorylase: thiE.
NAD+ => NADP+. ATP + NAD+ <=> ADP + NADP+ (R00104, EC 2.7.1.23). Catalysed by NAD+ kinase: ppnK (BE24_02380).
Dihydrofolate <=> Folate. Dihydrofolate + NAD+ <=> Folate + NADH + H+ (R02235, EC 1.5.1.3). Catalysed by dihydrofolate reductase: BE24_04535.
Folate => Tetrahydrofolate. Tetrahydrofolate + 2 NAD+ <=> Folate + 2 NADH + 2 H+ (R00937, EC 1.5.1.3). Catalysed by dihydrofolate reductase: BE24_04535.
Tetrahydrofolate <=> THF-L-glutamate. ATP + Tetrahydrofolate + L-Glutamate <=> ADP + Orthophosphate + THF-L-glutamate (R00942, EC 6.3.2.17). Catalysed by dihydrofolate synthase / folylpolyglutamate synthase: BE24_05960.
Folate => Tetrahydrofolate. Tetrahydrofolate + 2 NADP+ <=> Folate + 2 NADPH + 2 H+ (R00940, EC 1.5.1.3). Catalysed by dihydrofolate reductase: BE24_04535.
Dihydrofolate <=> Folate. Dihydrofolate + NADP+ <=> Folate + NADPH + H+ (R02236, EC 1.5.1.3). Catalysed by dihydrofolate reductase: BE24_04535.
UDP-glucuronate <=> UDP-D-galacturonate (R01385, EC 5.1.3.6). Catalysed by UDP-glucuronate 4-epimerase: BE24_12180.
Thiamine => 5-(2-Hydroxyethyl)-4-methylthiazole + 4-Amino-5-hydroxymethyl-2-methylpyrimidine. Thiamine + H2O <=> 4-Amino-5-hydroxymethyl-2-methylpyrimidine + 5-(2-Hydroxyethyl)-4-methylthiazole + H+ (R02133, EC 3.5.99.2). Catalysed by thiaminase (transcriptional activator TenA): BE24_07945.
4-Amino-5-hydroxymethyl-2-methylpyrimidine => 4-Amino-2-methyl-5-(phosphooxymethyl)pyrimidine. ATP + 4-Amino-5-hydroxymethyl-2-methylpyrimidine <=> ADP + 4-Amino-2-methyl-5-(phosphooxymethyl)pyrimidine (R03471, EC 2.7.1.49). Catalysed by hydroxymethylpyrimidine/phosphomethylpyrimidine kinase: BE24_07940.
5-(2-Hydroxyethyl)-4-methylthiazole => 4-Methyl-5-(2-phosphooxyethyl)thiazole. ATP + 5-(2-Hydroxyethyl)-4-methylthiazole <=> ADP + 4-Methyl-5-(2-phosphooxyethyl)thiazole (R04448, EC 2.7.1.50). Catalysed by hydroxyethylthiazole kinase: BE24_07935.
Enzyme N6-(dihydrolipoyl)lysine <=> Enzyme N6-(lipoyl)lysine. Enzyme N6-(dihydrolipoyl)lysine + NAD+ <=> Enzyme N6-(lipoyl)lysine + NADH + H+ (R07618, EC 1.8.1.4). Catalysed by dihydrolipoyl dehydrogenase: BE24_02805, BE24_04920.
Pyridoxal <=> Pyridoxal phosphate. ATP + Pyridoxal <=> ADP + Pyridoxal phosphate (R00174, EC 2.7.1.35). Catalysed by pyridoxine kinase: BE24_00690.
L-Methionine => S-Adenosyl-L-methionine. Orthophosphate + Diphosphate + S-Adenosyl-L-methionine <=> ATP + L-Methionine + H2O (R00177, EC 2.5.1.6). Catalysed by S-adenosylmethionine synthetase: BE24_06535.
Nicotinate => Nicotinate D-ribonucleotide. Nicotinate D-ribonucleotide + Diphosphate + ADP + Orthophosphate <=> Nicotinate + 5-Phospho-alpha-D-ribose 1-diphosphate + ATP + H2O + H+ (R01724, EC 6.3.4.21). Catalysed by nicotinate phosphoribosyltransferase: BE24_07480.
Pyridoxine <=> Pyridoxine phosphate. ATP + Pyridoxine <=> ADP + Pyridoxine phosphate (R01909, EC 2.7.1.35). Catalysed by pyridoxine kinase: BE24_00690.
L-Cysteine => [Enzyme]-S-sulfanylcysteine. [Enzyme]-cysteine + L-Cysteine <=> [Enzyme]-S-sulfanylcysteine + L-Alanine (R07460, EC 2.8.1.7). Catalysed by cysteine desulfurase: BE24_05780, BE24_06235.
Octanoic acid => [Lipoyl-carrier protein E2]-N6-octanoyl-L-lysine. ATP + Octanoic acid + Lipoyl-carrier protein E2 <=> [Lipoyl-carrier protein E2]-N6-octanoyl-L-lysine + AMP + Diphosphate (R12429, EC 6.3.1.20). Catalysed by lipoate---protein ligase: BE24_02485, BE24_11115.
7,8-Dihydrobiopterin => Tetrahydrobiopterin. Tetrahydrobiopterin + NADP+ <=> 7,8-Dihydrobiopterin + NADPH + H+ (R11765, EC 1.5.1.3). Catalysed by dihydrofolate reductase: BE24_04535.
THF-polyglutamate <=> THF-polyglutamate. ATP + THF-polyglutamate(n) + L-Glutamate <=> ADP + Orthophosphate + THF-polyglutamate(n+1) (R04241, EC 6.3.2.17). Catalysed by dihydrofolate synthase / folylpolyglutamate synthase: BE24_05960.

Modules complete in this genome:
Riboflavin biosynthesis, plants and bacteria, GTP => riboflavin/FMN/FAD (M00125)
Adenine ribonucleotide biosynthesis, IMP => ADP,ATP (M00049)
Pyrimidine ribonucleotide biosynthesis, UMP => UDP/UTP,CDP/CTP (M00052)
C1-unit interconversion, prokaryotes (M00140)
Menaquinone biosynthesis, chorismate (+ polyprenyl-PP) => menaquinol (M00116)
Pantothenate biosynthesis, valine/L-aspartate => pantothenate (M00119)
Coenzyme A biosynthesis, pantothenate => CoA (M00120)
Siroheme biosynthesis, glutamyl-tRNA => siroheme (M00846)
Lipoic acid biosynthesis, animals and bacteria, octanoyl-ACP => dihydrolipoyl-H => dihydrolipoyl-E2 (M00883)
Molybdenum cofactor biosynthesis, GTP => molybdenum cofactor (M00880)
Heme biosynthesis, bacteria, glutamyl-tRNA => coproporphyrin III => heme (M00926)
Pyridoxal phosphate biosynthesis, R5P + glyceraldehyde-3P + glutamine => pyridoxal-P (M00916)
